Histidine metabolism in Lactobacillus casei (strain BD-II)
Subsystem of Path2Models BMID000000142475, a genome-scale metabolic model of Lactobacillus casei (strain BD-II). It holds 10 reactions and 12 genes.
The model assigns no subsystems; reactions are grouped by the KEGG pathway of their KEGG reaction, so a group may be only a fragment of its pathway. Arrows are two-way because the pipeline did not curate directions.

1. 1-(5-phospho-D-ribosyl)-ATP:diphosphate phospho-alpha-D-ribosyl-transferase, EC 2.4.2.17
   ATP + 5-phosphoribosyl diphosphate ⇌ diphosphate(3-) + 1-(5-phospho-D-ribosyl)-ATP  (intracellular)
   Genes: LCBD_1637 or LCBD_1638
   KEGG R01071

2. Phosphoribosyl-ATP pyrophosphohydrolase, EC 3.6.1.31
   H(+) + diphosphate(3-) + 1-(5-phosphoribosyl)-5'-AMP ⇌ 1-(5-phospho-D-ribosyl)-ATP + H2O  (intracellular)
   Genes: LCBD_1630
   KEGG R04035

3. L-Histidinol-phosphate phosphohydrolase, EC 3.1.3.15
   L-histidinol(1+) + phosphate ⇌ L-histidinol phosphate(1-) + H2O  (intracellular)
   Genes: LCBD_1404
   KEGG R03013

4. 5-Amino-2-oxopentanoate:2-oxoglutarate aminotransferase, EC 2.6.1.9
   3-(imidazol-4-yl)-2-oxopropyl phosphate(2-) + L-glutamate ⇌ L-histidinol phosphate(1-) + 2-oxoglutarate  (intracellular)
   Genes: LCBD_1629 or LCBD_1639
   KEGG R03243

5. D-erythro-1-(Imidazol-4-yl)glycerol 3-phosphate hydro-lyase, EC 4.2.1.19
   3-(imidazol-4-yl)-2-oxopropyl phosphate(2-) + H2O ⇌ D-erythro-1-(imidazol-4-yl)glycerol 3-phosphate(2-)  (intracellular)
   Genes: LCBD_1635
   KEGG R03457

6. R04558, EC 2.4.2.-, 4.1.3.-
   H(+) + D-erythro-1-(imidazol-4-yl)glycerol 3-phosphate(2-) + 5-amino-1-(5-phospho-D-ribosyl)imidazole-4-carboxamide(2-) + L-glutamate ⇌ 5-[(5-phospho-1-deoxy-D-ribulos-1-ylimino)methylamino]-1-(5-phospho-D-ribosyl)imidazole-4-carboxamide + L-glutamine zwitterion  (intracellular)
   Genes: LCBD_1632 or LCBD_1634
   KEGG R04558

7. N-(5'-Phospho-D-ribosylformimino)-5-amino-1- (5''-phospho-D-ribosyl)-4-imidazolecarboxamide ketol-isomerase, EC 5.3.1.16
   1-(5-phospho-D-ribosyl)-5-[(5-phospho-D-ribosylamino)methylideneamino]imidazole-4-carboxamide(4-) ⇌ 5-[(5-phospho-1-deoxy-D-ribulos-1-ylimino)methylamino]-1-(5-phospho-D-ribosyl)imidazole-4-carboxamide  (intracellular)
   Genes: LCBD_1633
   KEGG R04640

8. 1-(5-phospho-D-ribosyl)-AMP 1,6-hydrolase, EC 3.5.4.19
   1-(5-phospho-D-ribosyl)-5-[(5-phospho-D-ribosylamino)methylideneamino]imidazole-4-carboxamide(4-) ⇌ 1-(5-phosphoribosyl)-5'-AMP + H2O  (intracellular)
   Genes: LCBD_1631
   KEGG R04037

9. N-Formimino-L-glutamate formiminohydrolase, EC 3.5.3.8
   H2O + N-formimidoyl-L-glutamate(1-) ⇌ formamide + L-glutamate  (intracellular)
   Genes: LCBD_1752
   KEGG R02285

10. 5-Formiminotetrahydrofolate:L-glutamate N-formiminotransferase, EC 2.1.2.5, 4.3.1.4
   L-glutamate + 5-formimidoyltetrahydrofolate(2-) ⇌ N-formimidoyl-L-glutamate(1-) + (6S)-5,6,7,8-tetrahydrofolate  (intracellular)
   Genes: LCBD_1752
   KEGG R02287